147645.106 (emmamglass/ProbioticsAndWomensHealth): Exchange and demand reactions
Organism: Paracoccus yeei
42 reactions.

Boundary reactions, extracellular, both ways: Na+; PAN; L-Valine; Oxaloacetate; Folate; Pyridoxol; Fe2+; Co2+; BIOT; L-Phenylalanine; Mg; Riboflavin; Cl-; Mn2+; L-Tryptophan; Ca2+; L-Methionine; K+; L-Leucine; L-Histidine; Phosphate; Adenosine; Citrate; L-Tyrosine; Thiamin; H2O; H+; L-Alanine; L-Arginine; L-Asparagine; L-Aspartate; L-Cysteine; L-Glutamine; L-Glutamate; Glycine; L-Isoleucine; L-Lysine; L-Proline; L-Serine; L-Threonine; D-Glucose.

Boundary reactions, cytosol, leaves the system: Biomass.